filtered-Reactions.tbl (DriesClose/Validation-PaRMMoSaHN): curacin A biosynthesis
Organism: an organism or community that the file does not name
3 reactions and 1 gene.

- H+ + Malonyl-CoA -> CO2 + Acetyl-CoA in the cytosol. malonyl-CoA carboxy-lyase (acetyl-CoA-forming) (EC 4.1.1.9), encoded by EABAIN_04200. KEGG R00233; MetaNetX MNXR101412.
- Methylmalonyl-CoA -> CO2 + Propionyl-CoA in the cytosol. Methylmalonyl-CoA carboxy-lyase (EC 4.1.1.9), encoded by EABAIN_04200. KEGG R05373; MetaNetX MNXR109524.
- H+ + L-methylmalonyl-CoA -> CO2 + Propionyl-CoA in the cytosol. methylmalonyl-CoA carboxy-lyase (EC 4.1.1.9), encoded by EABAIN_04200.